A KEGG organism pathway
Organism: Pseudomonas aeruginosa PAO1-VE13 (Prokaryotes > Bacteria > other Gammaproteobacteria > Pseudomonas)
Projected from a reference pathway through KEGG orthologs, so not all of it need apply to this organism.

Reaction sequence 1 (genes listed for only part of it)
1. Pyruvate => (R)-2-Methylmalate. Reaction R07399. No gene is listed for this step.
2. (R)-2-Methylmalate <=> 2-Methylmaleate. (R)-2-Methylmalate <=> 2-Methylmaleate + H2O (R03896, EC 4.2.1.35). Catalysed by 3-isopropylmalate/(R)-2-methylmalate dehydratase large subunit: leuC (N297_3230); 3-isopropylmalate/(R)-2-methylmalate dehydratase small subunit: leuD (N297_3229).
3. 2-Methylmaleate <=> D-erythro-3-Methylmalate. 2-Methylmaleate + H2O <=> D-erythro-3-Methylmalate (R03898, EC 4.2.1.35). Catalysed by 3-isopropylmalate/(R)-2-methylmalate dehydratase large subunit: leuC; 3-isopropylmalate/(R)-2-methylmalate dehydratase small subunit: leuD.
4. D-erythro-3-Methylmalate <=> 2-Oxobutanoate. 2-Oxobutanoate + CO2 + NADH + H+ <=> D-erythro-3-Methylmalate + NAD+ (R00994, EC 1.1.1.85). Catalysed by 3-isopropylmalate dehydrogenase: leuB (N297_3227).

Further reactions
Pyruvate => (S)-2-Acetolactate. (S)-2-Acetolactate + CO2 <=> 2 Pyruvate (R00226, EC 2.2.1.6). Catalysed by acetolactate synthase I/II/III large subunit: N297_1458, N297_2099, N297_3629, N297_4312, ilvB (N297_4859); acetolactate synthase I/III small subunit: ilvN (N297_4858).
Itaconate <=> Itaconyl-CoA. ATP + Itaconate + CoA <=> ADP + Orthophosphate + Itaconyl-CoA (R02404, EC 6.2.1.5). Catalysed by succinyl-CoA synthetase alpha subunit: sucD (N297_1634); succinyl-CoA synthetase beta subunit: sucC (N297_1633).
Itaconyl-CoA <=> Itaconate. Succinyl-CoA + Itaconate <=> Succinate + Itaconyl-CoA (R02407, EC 2.8.3.-). Catalysed by itaconate CoA-transferase: N297_910.
(3S)-Citramalyl-CoA <=> Pyruvate. (3S)-Citramalyl-CoA <=> Acetyl-CoA + Pyruvate (R00237, EC 4.1.3.25). Catalysed by (S)-citramalyl-CoA lyase: N297_911.
(3S)-Citramalyl-CoA <=> Itaconyl-CoA. (3S)-Citramalyl-CoA <=> Itaconyl-CoA + H2O (R02491, EC 4.2.1.56). Catalysed by itaconyl-CoA hydratase / mesaconyl-C4 CoA hydratase: N297_906.
(S)-2-Methylmalate <=> (3S)-Citramalyl-CoA. Succinyl-CoA + (S)-2-Methylmalate <=> Succinate + (3S)-Citramalyl-CoA (R03154, EC 2.8.3.22). Catalysed by itaconate CoA-transferase: N297_910.

This pathway is C5-Branched dibasic acid metabolism - Pseudomonas aeruginosa PAO1-VE13.
KEGG pathway paev00660
Class: Metabolism > Carbohydrate metabolism
